One subsystem of AGORA 1.03 Cedecea davisae DSM 4568, a genome-scale metabolic model of Cedecea davisae DSM 4568: 6 reactions and 9 genes.

1. N-acetylglutamate synthase, EC 2.3.1.1
   Acetyl-CoA + L-glutamate(1-) → N-acetyl-L-glutamate(2-) + CoA + H+  (cytosol)
   Genes: 566551.4.peg.3454

2. Acetylornithine deacetylase, reversible
   N(2)-acetyl-L-ornithine + H2O ⇌ acetate + Ornithine  (cytosol)
   Genes: g.32230.CDS.4425 or g.32230.CDS.2005

3. ornithine carbamoyltransferase, EC 2.1.3.3
   Carbamoyl phosphate + Ornithine ⇌ L-citrulline + H+ + phosphate  (cytosol)
   Genes: g.32230.CDS.3984 or g.32230.CDS.3419

4. Ornithine Decarboxylase, EC 4.1.1.17
   H+ + Ornithine → CO2 + Putrescine  (cytosol)
   Genes: (g.32230.CDS.3323 or g.32230.CDS.152) or g.32230.CDS.3625

5. N-acetyl-g-glutamyl-phosphate reductase, EC 1.2.1.38
   2-acetamido-5-oxopentanoate + NADP+ + phosphate ⇌ N-acetyl-L-gamma-glutamyl phosphate(3-) + H+ + NADPH  (cytosol)
   Genes: 566551.4.peg.4382

6. L-Glutamate 5-Semialdehyde Dehydratase (Spontaneous)
   L-Glutamate 5-semialdehyde → 1-Pyrroline-5-carboxylate + H2O + H+  (cytosol)
   Genes: unknown gene

Subsystem: Urea cycle